One subsystem of iCW773 (kaistsystemsbiology/MEResource), a genome-scale metabolic model of an organism or community that the file does not name: 41 reactions and 15 genes.
The model file names no subsystems; reactions are grouped by the subsystem or pathway that their identifiers have in BiGG, VMH, KEGG or MetaCyc, so a group may be only a fragment of its pathway.

- Dodecanoyl-ACP (n-C12:0ACP) + H+ + Phosphate -> acyl carrier protein + Dodecanoly-phosphate (n-C12:0) in the cytoplasm. acyl-(acyl carrier protein):phosphate acyltransferase (C12:0), encoded by cg2473 [g7].
- H+ + Myristoyl-ACP (n-C14:0ACP) + Phosphate -> acyl carrier protein + Tetradecanoyl-phosphate (n-C14:0) in the cytoplasm. acyl-(acyl carrier protein):phosphate acyltransferase (C14:0), encoded by cg2473 [g7].
- H2O + Tetradecanoyl-phosphate (n-C14:0) -> 2 H+ + Phosphate + tetradecanoate (n-C14:0) in the cytoplasm. acylphosphatase (C14:0), encoded by cg2266 [g11].
- H+ + Phosphate + cis-tetradec-7-enoyl-[acyl-carrier protein] (n-C14:1) -> acyl carrier protein + Tetradecanoyl-phosphate (n-C14:1) in the cytoplasm. acyl-(acyl carrier protein):phosphate acyltransferase (C14:1), encoded by cg2473 [g7].
- H+ + Palmitoyl-ACP (n-C16:0ACP) + Phosphate -> acyl carrier protein + Hexadecanoyl-phosphate (n-C16:0) in the cytoplasm. acyl-(acyl carrier protein):phosphate acyltransferase (C16:0), encoded by cg2473 [g7].
- H+ + cis-hexadec-9-enoyl-[acyl-carrier protein] (n-C16:1) + Phosphate -> acyl carrier protein + Hexadecanoyl-phosphate (n-C16:1) in the cytoplasm. acyl-(acyl carrier protein):phosphate acyltransferase (C16:1), encoded by cg2473 [g7].
- H+ + Octadecanoyl-ACP (n-C18:0ACP) + Phosphate -> acyl carrier protein + Octadecanoyl-phosphate (n-C18:0) in the cytoplasm. acyl-(acyl carrier protein):phosphate acyltransferase (C18:0), encoded by cg2473 [g7].
- H+ + cis-octadec-11-enoyl-[acyl-carrier protein] (n-C18:1) + Phosphate -> acyl carrier protein + Octadecanoyl-phosphate (n-C18:1) in the cytoplasm. acyl-(acyl carrier protein):phosphate acyltransferase (C18:1), encoded by cg2473 [g7].
- sn-Glycero-3-phosphoethanolamine + H2O -> Ethanolamine + Glycerol 3-phosphate + H+ in the cytoplasm. Glycerophosphodiester phosphodiesterase (Glycerophosphoethanolamine)1 (EC 3.1.4.2, 3.1.4.46), encoded by cg1572 [g190] and cg3215 [g191].
- CDP-1,2-didodecanoylglycerol + Glycerol 3-phosphate -> CMP + H+ + Phosphatidylglycerophosphate (didodecanoyl, n-C12:0) in the cytoplasm. Phosphatidylglycerol synthase (n-C12:0) (EC 2.7.8.5), encoded by cg1878 [g395] and cg2154 [g396].
- CDP-1,2-ditetradecanoylglycerol + Glycerol 3-phosphate -> CMP + H+ + Phosphatidylglycerophosphate (ditetradecanoyl, n-C14:0) in the cytoplasm. Phosphatidylglycerol synthase (n-C14:0), encoded by cg1878 [g395] and cg2154 [g396].
- CDP-1,2-ditetradec-7-enoylglycerol + Glycerol 3-phosphate -> CMP + H+ + Phosphatidylglycerophosphate (ditetradec-7-enoyl, n-C14:1) in the cytoplasm. Phosphatidylglycerol synthase (n-C14:1), encoded by cg1878 [g395] and cg2154 [g396].
- CDP-1,2-dihexadecanoylglycerol + Glycerol 3-phosphate -> CMP + H+ + Phosphatidylglycerophosphate (dihexadecanoyl, n-C16:0) in the cytoplasm. Phosphatidylglycerol synthase (n-C16:0) (EC 2.7.8.5), encoded by cg1878 [g395] and cg2154 [g396].
- CDP-1,2-dihexadec-9-enoylglycerol + Glycerol 3-phosphate -> CMP + H+ + Phosphatidylglycerophosphate (dihexadec-9-enoyl, n-C16:1) in the cytoplasm. Phosphatidylglycerol synthase (n-C16:1) (EC 2.7.8.5), encoded by cg1878 [g395] and cg2154 [g396].
- CDP-1,2-dioctadecanoylglycerol + Glycerol 3-phosphate -> CMP + H+ + Phosphatidylglycerophosphate (dioctadecanoyl, n-C18:0) in the cytoplasm. Phosphatidylglycerol synthase (n-C18:0) (EC 2.7.8.5), encoded by cg1878 [g395] and cg2154 [g396].
- CDP-1,2-dioctadec-11-enoylglycerol + Glycerol 3-phosphate -> CMP + H+ + Phosphatidylglycerophosphate (dioctadec-11-enoyl, n-C18:1) in the cytoplasm. Phosphatidylglycerol synthase (n-C18:1) (EC 2.7.8.5), encoded by cg1878 [g395] and cg2154 [g396].
- Dodecanoyl-ACP (n-C12:0ACP) + Glycerol 3-phosphate -> 1-dodecanoyl-sn-glycerol 3-phosphate + acyl carrier protein in the cytoplasm. glycerol-3-phosphate acyltransferase (C12:0) (EC 2.3.1.15), encoded by cg1578 [g627] or cg2472 [g600] or cg3050 [g628] or cg3163 [g629] or cg3200 [g630].
- 1-dodecanoyl-sn-glycerol 3-phosphate + Dodecanoyl-ACP (n-C12:0ACP) -> acyl carrier protein + 1,2-didodecanoyl-sn-glycerol 3-phosphate in the cytoplasm. 1-tetradecanoyl-sn-glycerol 3-phosphate O-acyltransferase (n-C12:0) (EC 2.3.1.51), encoded by cg2398 [g402].
- CTP + H+ + 1,2-didodecanoyl-sn-glycerol 3-phosphate -> CDP-1,2-didodecanoylglycerol + Diphosphate in the cytoplasm. CDP-diacylglycerol synthetase (n-C12:0) (EC 2.7.7.41), encoded by cg2216 [g79].
- Glycerol 3-phosphate + Myristoyl-ACP (n-C14:0ACP) -> 1-tetradecanoyl-sn-glycerol 3-phosphate + acyl carrier protein in the cytoplasm. glycerol-3-phosphate acyltransferase (C14:0) (EC 2.3.1.15), encoded by cg1578 [g627] or cg2472 [g600] or cg3050 [g628] or cg3163 [g629] or cg3200 [g630].
- 1-tetradecanoyl-sn-glycerol 3-phosphate + Myristoyl-ACP (n-C14:0ACP) -> acyl carrier protein + 1,2-ditetradecanoyl-sn-glycerol 3-phosphate in the cytoplasm. 1-tetradecanoyl-sn-glycerol 3-phosphate O-acyltransferase (n-C14:0) (EC 2.3.1.51), encoded by cg2398 [g402].
- CTP + H+ + 1,2-ditetradecanoyl-sn-glycerol 3-phosphate -> CDP-1,2-ditetradecanoylglycerol + Diphosphate in the cytoplasm. CDP-diacylglycerol synthetase (n-C14:0) (EC 2.7.7.41), encoded by cg2216 [g79].
- Glycerol 3-phosphate + cis-tetradec-7-enoyl-[acyl-carrier protein] (n-C14:1) -> 1-tetradec-7-enoyl-sn-glycerol 3-phosphate + acyl carrier protein in the cytoplasm. glycerol-3-phosphate acyltransferase (C14:1) (EC 2.3.1.15), encoded by cg1578 [g627] or cg2472 [g600] or cg3050 [g628] or cg3163 [g629] or cg3200 [g630].
- 1-tetradec-7-enoyl-sn-glycerol 3-phosphate + cis-tetradec-7-enoyl-[acyl-carrier protein] (n-C14:1) -> acyl carrier protein + 1,2-ditetradec-7-enoyl-sn-glycerol 3-phosphate in the cytoplasm. 1-tetradec-7-enoyl-sn-glycerol 3-phosphate O-acyltransferase (n-C14:1) (EC 2.3.1.51), encoded by cg2398 [g402].
- CTP + H+ + 1,2-ditetradec-7-enoyl-sn-glycerol 3-phosphate -> CDP-1,2-ditetradec-7-enoylglycerol + Diphosphate in the cytoplasm. CDP-diacylglycerol synthetase (n-C14:1) (EC 2.7.7.41), encoded by cg2216 [g79].
- Glycerol 3-phosphate + Palmitoyl-ACP (n-C16:0ACP) -> 1-hexadecanoyl-sn-glycerol 3-phosphate + acyl carrier protein in the cytoplasm. glycerol-3-phosphate acyltransferase (C16:0) (EC 2.3.1.15), encoded by cg1578 [g627] or cg2472 [g600] or cg3050 [g628] or cg3163 [g629] or cg3200 [g630].
- 1-hexadecanoyl-sn-glycerol 3-phosphate + Palmitoyl-ACP (n-C16:0ACP) -> acyl carrier protein + 1,2-dihexadecanoyl-sn-glycerol 3-phosphate in the cytoplasm. 1-hexadecanoyl-sn-glycerol 3-phosphate O-acyltransferase (n-C16:0) (EC 2.3.1.51), encoded by cg2398 [g402].
- CTP + H+ + 1,2-dihexadecanoyl-sn-glycerol 3-phosphate -> CDP-1,2-dihexadecanoylglycerol + Diphosphate in the cytoplasm. CDP-diacylglycerol synthetase (n-C16:0) (EC 2.7.7.41), encoded by cg2216 [g79].
- Glycerol 3-phosphate + cis-hexadec-9-enoyl-[acyl-carrier protein] (n-C16:1) -> 1-hexadec-9-enoyl-sn-glycerol 3-phosphate + acyl carrier protein in the cytoplasm. glycerol-3-phosphate acyltransferase (C16:1) (EC 2.3.1.15), encoded by cg1578 [g627] or cg2472 [g600] or cg3050 [g628] or cg3163 [g629] or cg3200 [g630].
- 1-hexadec-9-enoyl-sn-glycerol 3-phosphate + cis-hexadec-9-enoyl-[acyl-carrier protein] (n-C16:1) -> acyl carrier protein + 1,2-dihexadec-9-enoyl-sn-glycerol 3-phosphate in the cytoplasm. 1-hexadec-7-enoyl-sn-glycerol 3-phosphate O-acyltransferase (n-C16:1) (EC 2.3.1.51), encoded by cg2398 [g402].
- CTP + H+ + 1,2-dihexadec-9-enoyl-sn-glycerol 3-phosphate -> CDP-1,2-dihexadec-9-enoylglycerol + Diphosphate in the cytoplasm. CDP-diacylglycerol synthetase (n-C16:1) (EC 2.7.7.41), encoded by cg2216 [g79].
- Glycerol 3-phosphate + Octadecanoyl-ACP (n-C18:0ACP) -> 1-octadecanoyl-sn-glycerol 3-phosphate + acyl carrier protein in the cytoplasm. glycerol-3-phosphate acyltransferase (C18:0) (EC 2.3.1.15), encoded by cg1578 [g627] or cg2472 [g600] or cg3050 [g628] or cg3163 [g629] or cg3200 [g630].
- 1-octadecanoyl-sn-glycerol 3-phosphate + Octadecanoyl-ACP (n-C18:0ACP) -> acyl carrier protein + 1,2-dioctadecanoyl-sn-glycerol 3-phosphate in the cytoplasm. 1-octadecanoyl-sn-glycerol 3-phosphate O-acyltransferase (n-C18:0) (EC 2.3.1.51), encoded by cg2398 [g402].
- CTP + H+ + 1,2-dioctadecanoyl-sn-glycerol 3-phosphate -> CDP-1,2-dioctadecanoylglycerol + Diphosphate in the cytoplasm. CDP-diacylglycerol synthetase (n-C18:0) (EC 2.7.7.41), encoded by cg2216 [g79].
- 1-octadecanoyl-sn-glycerol 3-phosphate + H2O -> Glycerol 3-phosphate + H+ + octadecanoate (n-C18:0) in the cytoplasm. Lysophospholipase L1 (2-acylglycerophosphotidate, n-C18:0) (EC 3.1.1.5), encoded by cg0109 [g631] or cg0110 [g632].
- Glycerol 3-phosphate + cis-octadec-11-enoyl-[acyl-carrier protein] (n-C18:1) -> 1-octadec-11-enoyl-sn-glycerol 3-phosphate + acyl carrier protein in the cytoplasm. glycerol-3-phosphate acyltransferase (C18:1) (EC 2.3.1.15), encoded by cg1578 [g627] or cg2472 [g600] or cg3050 [g628] or cg3163 [g629] or cg3200 [g630].
- 1-octadec-11-enoyl-sn-glycerol 3-phosphate + cis-octadec-11-enoyl-[acyl-carrier protein] (n-C18:1) -> acyl carrier protein + 1,2-dioctadec-11-enoyl-sn-glycerol 3-phosphate in the cytoplasm. 1-octadec-7-enoyl-sn-glycerol 3-phosphate O-acyltransferase (n-C18:1) (EC 2.3.1.51), encoded by cg2398 [g402].
- CTP + H+ + 1,2-dioctadec-11-enoyl-sn-glycerol 3-phosphate -> CDP-1,2-dioctadec-11-enoylglycerol + Diphosphate in the cytoplasm. CDP-diacylglycerol synthetase (n-C18:1) (EC 2.7.7.41), encoded by cg2216 [g79].
- Glycerophosphoserine + H2O -> Glycerol 3-phosphate + H+ + L-Serine in the cytoplasm. Glycerophosphodiester phosphodiesterase (Glycerophosphoserine)1 (EC 3.1.4.46), encoded by cg1572 [g190] and cg3215 [g191].
- Glycerophosphoglycerol + H2O -> Glycerol 3-phosphate + Glycerol + H+ in the cytoplasm. Glycerophosphodiester phosphodiesterase (Glycerophosphoglycerol) (EC 3.1.4.46), encoded by cg1572 [g190] and cg3215 [g191].
- sn-Glycero-3-phospho-1-inositol + H2O -> Glycerol 3-phosphate + H+ + myo-Inositol in the cytoplasm. Glycerophosphodiester phosphodiesterase (Glycerophosphoinositol) (EC 3.1.4.44), encoded by cg1572 [g190] and cg3215 [g191].

Genes: cg2473, cg2266, cg2216, cg1572, cg3215, cg1878, cg2154, cg2398, cg1578, cg2472, cg3050, cg3163, cg3200, cg0109, cg0110

Subsystem: Glycerophospholipid metabolism